AGORA2 Salmonella enterica subsp enterica serovar Heidelberg str 41563: Pentose and glucuronate interconversions
Organism: Salmonella enterica subsp enterica serovar Heidelberg str 41563
31 reactions and 56 genes.

1. 2-dehydro-3-deoxy-D-pentonate aldolase
   2-Dehydro-3-deoxy-L-pentonate ⇌ glycolaldehyde + Pyruvate  (cytosol)
   Genes: WP_001198744.1

2. 2-Dehydro-3-deoxy-D-fuconate glycolaldehyde
   2-Dehydro-3-deoxy-D-fuconate ⇌ (R)-lactaldehyde + Pyruvate  (cytosol)
   Genes: WP_001198744.1

3. lacaldehyde reductase (R-propane-1,2-diol forming), EC 1.1.1.77
   H+ + (R)-lactaldehyde + NADH ⇌ (R)-propane-1,2-diol + NAD+  (cytosol)
   Genes: WP_000013557.1 or WP_000009250.1 or SEEH1563_RS42750

4. Lacaldehyde reductase (R-propane-1,2-diol forming), NADPH, EC 1.1.1.21
   H+ + (R)-lactaldehyde + NADPH ⇌ (R)-propane-1,2-diol + NADP+  (cytosol)
   Genes: SEEH1563_RS37965

5. arabinose-5-phosphate isomerase, EC 5.3.1.13
   D-ribulose 5-phosphate(2-) ⇌ D-Arabinose 5-phosphate  (cytosol)
   Genes: SEEH1563_RS28860 or (SEEH1563_RS49570 or SEEH1563_RS42975)

6. ATP:D-arabinose 5-phosphotransferase
   D-Arabinose + ATP ⇌ ADP + D-Arabinose 5-phosphate + H+  (cytosol)
   Genes: SEEH1563_RS36405

7. altronate hydrolase, EC 4.2.1.7
   D-Altronate → 2-Dehydro-3-deoxy-D-gluconate + H2O  (cytosol)
   Genes: SEEH1563_RS35185

8. 2-dehydro-3-deoxygluconokinase, EC 2.7.1.178, 2.7.1.45
   2-Dehydro-3-deoxy-D-gluconate + ATP → 2-Dehydro-3-deoxy-D-gluconate 6-phosphate + ADP + H+  (cytosol)
   Genes: SEEH1563_RS39655

9. 2-deoxy-D-gluconate 3-dehydrogenase
   2-Dehydro-3-deoxy-D-gluconate + NAD+ ⇌ 2,5-Diketo-3-deoxy-D-gluconate + H+ + NADH  (cytosol)
   Genes: SEEH1563_RS42970 or WP_000602498.1

10. L-arabinose isomerase, EC 5.3.1.4
   L-arabinose ⇌ L-Ribulose  (cytosol)
   Genes: (WP_000151691.1 or SEEH1563_RS45015) or (SEEH1563_RS27570 or SEEH1563_RS32695 or WP_001170618.1 or SEEH1563_RS38460 or SEEH1563_RS46930)

11. 2-deoxy-D-gluconate 3-dehydrogenase
   2-Deoxy-D-gluconate + NAD+ ⇌ 3-Dehydro-2-deoxy-D-gluconate + H+ + NADH  (cytosol)
   Genes: SEEH1563_RS42970 or WP_000602498.1

12. D ribose aldose ketose isomerase
   D-ribose ⇌ D-ribulose  (cytosol)
   Genes: SEEH1563_RS26285

13. L-Galactono-1,4-lactone:oxygen 3-oxidoreductase
   L-Galactono-1,4-lactone + O2 ⇌ L-ascorbate + Hydrogen peroxide + H+  (cytosol)
   Genes: WP_000853982.1

14. D-Gluconate:NAD+ 5-oxidoreductase
   D-gluconate + NAD+ ⇌ 5-Dehydro-D-gluconate + H+ + NADH  (cytosol)
   Genes: WP_000998690.1

15. D-Galactono-1,4-lactone hydroxyacylhydrolase
   gamma-D-Galactonolactone + H2O ⇌ D-Galactonate + H+  (cytosol)
   Genes: WP_000560527.1

16. ATP:D-galacturonate 1-phosphotransferase
   ATP + D-Galacturonate ⇌ ADP + D-Galacturonate 1-phosphate  (cytosol)
   Genes: WP_000132082.1

17. glucuronate isomerase (D-glucuronate), EC 5.3.1.12
   D-glucuronate ⇌ D-Fructuronate  (cytosol)
   Genes: SEEH1563_RS43625 or WP_000190177.1

18. Mannonate oxidoreductase, EC 1.1.1.57
   D-Mannonate + NAD+ ⇌ D-Fructuronate + H+ + NADH  (cytosol)
   Genes: (SEEH1563_RS43620 or SEEH1563_RS27365 or SEEH1563_RS43360 or WP_001181265.1) or (WP_000437120.1 or WP_000379529.1)

19. glucuronate isomerase (D-galacturonate), EC 5.3.1.12
   D-Galacturonate ⇌ D-Tagaturonate  (cytosol)
   Genes: WP_000190177.1 or SEEH1563_RS43625

20. 3-keto-L-gulonate 6-phosphate decarboxylase, EC 4.1.1.85
   3-keto-L-gulonate-6-phosphate + H+ → CO2 + L-Xylulose 5-phosphate  (cytosol)
   Genes: SEEH1563_RS28310

21. L-ribulose-5-phosphate 3-epimerase, EC 5.1.3.22, 5.-.-.-
   L-Ribulose 5-phosphate ⇌ L-Xylulose 5-phosphate  (cytosol)
   Genes: 1124941.3.1607_38.peg or 1124941.3.2949_38.peg or 1124941.3.3843_38.peg

22. D-mannonate hydrolyase, EC 4.2.1.8
   D-Mannonate → 2-Dehydro-3-deoxy-D-gluconate + H2O  (cytosol)
   Genes: WP_000815487.1 or SEEH1563_RS43615

23. ATP:D-ribulose-5-phosphate 1-phosphotransferase, EC 2.7.1.19
   ATP + D-ribulose 5-phosphate(2-) ⇌ ADP + H+ + D-Ribulose 1,5-bisphosphate  (cytosol)
   Genes: WP_001274690.1 or SEEH1563_RS30495

24. L-ribulose-phosphate 4-epimerase, EC 5.1.3.4
   L-Ribulose 5-phosphate ⇌ D-xylulose 5-phosphate(2-)  (cytosol)
   Genes: WP_000893174.1 or SEEH1563_RS45020 or WP_000888683.1 or WP_001170775.1

25. Rhamnulokinase, EC 2.7.1.5
   ATP + L-xylulose ⇌ ADP + H+ + L-Xylulose 1-phosphate  (cytosol)
   Genes: WP_000143957.1 or SEEH1563_RS32375

26. UDP galactose:undecaprenyl-phosphate galactose phosphotransferase
   Undecaprenyl phosphate + UDP-D-galactose(2-) ⇌ alpha-D-Galactosyl-diphosphoundecaprenol + UMP  (cytosol)
   Genes: WP_000368707.1 or SEEH1563_RS38470

27. UDP-glucose 4,6-hydro-lyase (UDP-4-dehydro-6-deoxy-D-glucose-forming)
   UDPglucose ⇌ H2O + UDP-4-dehydro-6-deoxy-D-glucose  (cytosol)
   Genes: WP_000815487.1 or SEEH1563_RS43615

28. UDPglucoseNAD+ oxidoreductase, EC 1.1.1.22
   H2O + 2 NAD+ + UDPglucose ⇌ 3 H+ + 2 NADH + UDP-D-glucuronate  (cytosol)
   Genes: SEEH1563_RS38480 or WP_000704831.1

29. xylose isomerase, EC 5.3.1.5
   aldehydo-D-xylose ⇌ D-xylulose  (cytosol)
   Genes: (WP_001149561.1 or SEEH1563_RS39905) or (SEEH1563_RS47185 or WP_000790037.1)

30. 3-Dehydro-L-gulonate:NAD+ 2-oxidoreductase, EC 1.1.1.130
   3-dehydro-L-gulonate + NADP+ ⇌ (4R,5S)-4,5,6-trihydroxy-2,3-dioxohexanoate + H+ + NADPH  (cytosol)
   Genes: SEEH1563_RS39940 or SEEH1563_RS39940

31. 2,3 dioxo-L-gulonate reductase, EC 1.1.1.-
   (4R,5S)-4,5,6-trihydroxy-2,3-dioxohexanoate + H+ + NADH → 3-dehydro-L-gulonate + NAD+  (cytosol)
   Genes: SEEH1563_RS39940 or SEEH1563_RS39940

Genes: WP_001198744.1, SEEH1563_RS39940, SEEH1563_RS28860, SEEH1563_RS49570, SEEH1563_RS42975, SEEH1563_RS35185, SEEH1563_RS36405, WP_000151691.1, SEEH1563_RS45015, SEEH1563_RS27570, SEEH1563_RS32695, WP_001170618.1, SEEH1563_RS38460, SEEH1563_RS46930, SEEH1563_RS39655, SEEH1563_RS42970, WP_000602498.1, SEEH1563_RS26285, WP_000853982.1, WP_000998690.1, WP_000560527.1, WP_000132082.1, SEEH1563_RS43625, WP_000190177.1, SEEH1563_RS28310, WP_000013557.1, WP_000009250.1, SEEH1563_RS42750, SEEH1563_RS37965, SEEH1563_RS43620, SEEH1563_RS27365, SEEH1563_RS43360, WP_001181265.1, WP_000437120.1, WP_000379529.1, WP_000815487.1, SEEH1563_RS43615, WP_001274690.1, SEEH1563_RS30495, 1124941.3.1607_38.peg, 1124941.3.2949_38.peg, 1124941.3.3843_38.peg, WP_000893174.1, SEEH1563_RS45020, WP_000888683.1, WP_001170775.1, WP_000143957.1, SEEH1563_RS32375, WP_000368707.1, SEEH1563_RS38470, SEEH1563_RS38480, WP_000704831.1, WP_001149561.1, SEEH1563_RS39905, SEEH1563_RS47185, WP_000790037.1